Campylobacter jejuni subsp. jejuni 84-25 (ModelSEED/ProjectNotebooks): Folate biosynthesis
Organism: Campylobacter jejuni subsp. jejuni
15 reactions and 11 genes.
The model file names no subsystems; reactions are grouped by the subsystem or pathway that their identifiers have in BiGG, VMH, KEGG or MetaCyc, so a group may be only a fragment of its pathway.

1. GTP 7,8-8,9-dihydrolase, EC 3.5.4.16
   GTP + H2O -> Formamidopyrimidine nucleoside triphosphate  (cytosol)
   Genes: peg_347

2. Formamidopyrimidine nucleoside triphosphate 7,8-8,9-dihydrolase, EC 3.5.4.16
   Formamidopyrimidine nucleoside triphosphate + H2O <-> Formate + 2,5-Diaminopyrimidine nucleoside triphosphate + H+  (cytosol)
   Genes: peg_347

3. GTP 7,8-8,9-dihydrolase, EC 3.5.4.16
   2,5-Diaminopyrimidine nucleoside triphosphate <-> 2,5-Diamino-6-(5'-triphosphoryl-3',4'-trihydroxy-2'-oxopentyl)- amino-4-oxopyrimidine  (cytosol)
   Genes: peg_347

4. 2-Amino-4-hydroxy-6-(erythro-1,2,3-trihydroxypropyl), EC 3.5.4.16
   2,5-Diamino-6-(5'-triphosphoryl-3',4'-trihydroxy-2'-oxopentyl)- amino-4-oxopyrimidine -> 7,8-Dihydroneopterin 3'-triphosphate + H2O  (cytosol)
   Genes: peg_347

5. 2-Amino-4-hydroxy-6-(erythro-1,2,3-trihydroxypropyl), EC 3.1.3.1
   7,8-Dihydroneopterin 3'-triphosphate + 3 H2O -> 3 Phosphate + 3 H+ + Dihydroneopterin  (cytosol)
   Genes: GAP

6. 2-Amino-4-hydroxy-6-(D-erythro-1,2,3-trihydroxypropyl)-7,8-, EC 4.1.2.25
   Dihydroneopterin <-> 6-hydroxymethyl dihydropterin + Glycolaldehyde  (cytosol)
   Genes: peg_205

7. ATP:2-amino-4-hydroxy-6-hydroxymethyl-7,8-dihydropteridine, EC 2.7.6.3
   6-hydroxymethyl dihydropterin + ATP <-> 2-Amino-4-hydroxy-6-hydroxymethyl-7-8-dihydropteridinediphosphate + AMP  (cytosol)
   Genes: peg_88

8. 2-Amino-4-hydroxy-6-hydroxymethyl-7,8-dihydropteridine-, EC 2.5.1.15
   2-Amino-4-hydroxy-6-hydroxymethyl-7-8-dihydropteridinediphosphate + ABEE -> Dihydropteroate + PPi  (cytosol)
   Genes: peg_1582

9. 7,8-dihydropteroate:L-glutamate ligase (ADP-forming), EC 6.3.2.12, 6.3.2.17
   ATP + L-Glutamate + Dihydropteroate -> ADP + Dihydrofolate + Phosphate + H+  (cytosol)
   Genes: peg_1304

10. 2-Amino-4-hydroxy-6-hydroxymethyl-7,8-dihydropteridine:4-, EC 2.5.1.15
   ABEE + 6-hydroxymethyl dihydropterin <-> Dihydropteroate + H2O  (cytosol)
   Genes: peg_1582

11. chorismate:L-glutamine aminotransferase, EC 2.6.1.85
   L-Glutamine + Chorismate <-> L-Glutamate + ADC  (cytosol)
   Genes: peg_491 or peg_490 or peg_215

12. Tetrahydrofolate:L-glutamate gamma-ligase (ADP-forming), EC 6.3.2.17
   ATP + Tetrahydrofolate + L-Glutamate -> THF-L-glutamate + ADP + Phosphate + H+  (cytosol)
   Genes: peg_1304

13. 4-amino-4-deoxychorismate pyruvate-lyase, EC 4.1.3.38
   ADC -> ABEE + Pyruvate + H+  (cytosol)
   Genes: peg_490

14. NADH:6,7-dihydropteridine oxidoreductase, EC 1.5.1.34, 1.6.99.7
   Dihydrobiopterin + H+ + NADH <-> NAD + Tetrahydrobiopterin  (cytosol)
   Genes: peg_1330 and peg_1331

15. NADPH:6,7-dihydropteridine oxidoreductase, EC 1.5.1.34
   NADPH + Dihydrobiopterin + H+ <-> NADP + Tetrahydrobiopterin  (cytosol)
   Genes: peg_1330 and peg_1331

Genes: peg_347, peg_490, peg_88, peg_205, peg_1304, peg_491, peg_215, peg_1582, peg_1330, peg_1331, GAP